ROS Detoxification in Helicobacter pylori 26695
Subsystem of iIT341 (opencobra/m_model_collection), a genome-scale metabolic model of Helicobacter pylori 26695. It holds 3 reactions and 3 genes.
The model file names no subsystems; reactions are grouped by the subsystem or pathway that their identifiers have in BiGG, VMH, KEGG or MetaCyc, so a group may be only a fragment of its pathway.

1. catalase, EC 1.11.1.21, 1.11.1.6
   2 Hydrogen peroxide → 2 H2O + O2  (cytosol)
   Genes: HP0875

2. Cytochrome c peroxidase, EC 1.11.1.5
   2 H+ + 2 Ferrocytochrome c-553 + Hydrogen peroxide → 2 Ferricytochrome c-553 + 2 H2O  (cytosol)
   Genes: HP1461

3. superoxide dismutase, EC 1.15.1.1
   2 Superoxide anion + 2 H+ → O2 + Hydrogen peroxide  (cytosol)
   Genes: HP0389

Genes: HP0875, HP1461, HP0389